A KEGG organism pathway
Organism: Streptococcus constellatus subsp. pharyngis C818 (Prokaryotes > Bacteria > Bacilli > Streptococcus)
The steps and any description are KEGG's general ones. This genome's genes are matched to them by orthology.

[Reactions]
Propanoyl phosphate <=> Propanoyl-CoA. Propanoyl-CoA + Orthophosphate <=> Propanoyl phosphate + CoA (R00921, EC 2.3.1.8). Catalysed by phosphate acetyltransferase: pta (SCR2_0723).
2-Oxobutanoate <=> Propanoyl-CoA. 2-Oxobutanoate + CoA <=> Propanoyl-CoA + Formate (R06987, EC 2.3.1.54). Catalysed by formate C-acetyltransferase: pfl (SCR2_0230).
Enzyme N6-(dihydrolipoyl)lysine => Enzyme N6-(lipoyl)lysine. Enzyme N6-(dihydrolipoyl)lysine + NAD+ <=> Enzyme N6-(lipoyl)lysine + NADH + H+ (R07618, EC 1.8.1.4). Catalysed by dihydrolipoyl dehydrogenase: acoL (SCR2_0864).
Propanoate <=> Propanoyl phosphate. ATP + Propanoate <=> ADP + Propanoyl phosphate (R01353, EC 2.7.2.1). Catalysed by acetate kinase: ackA (SCR2_1681).
Acetyl-CoA => Malonyl-CoA. ATP + Acetyl-CoA + HCO3- <=> ADP + Orthophosphate + Malonyl-CoA (R00742, EC 6.4.1.2). Catalysed by acetyl-CoA carboxylase, biotin carboxylase subunit: accC (SCR2_0304); acetyl-CoA carboxylase carboxyl transferase subunit alpha: accA (SCR2_0306); acetyl-CoA carboxylase carboxyl transferase subunit beta: accD (SCR2_0305); acetyl-CoA carboxylase biotin carboxyl carrier protein: accB (SCR2_0302).
2-Hydroxybutanoic acid <=> 2-Oxobutanoate. 2-Hydroxybutanoic acid + NAD+ <=> 2-Oxobutanoate + NADH + H+ (R01000, EC 1.1.1.27). Catalysed by L-lactate dehydrogenase: ldh (SCR2_0890).
Hydroxyacetone => Propane-1,2-diol. Propane-1,2-diol + NAD+ <=> Hydroxyacetone + NADH + H+ (R10717, EC 1.1.1.6). Catalysed by glycerol dehydrogenase: gldA (SCR2_1316).
(S)-Lactaldehyde <=> Methylglyoxal. (S)-Lactaldehyde + NAD+ <=> Methylglyoxal + NADH + H+ (R10715, EC 1.1.1.6). Catalysed by glycerol dehydrogenase: gldA.

Name of this pathway: Propanoate metabolism - Streptococcus constellatus subsp. pharyngis C818
KEGG pathway scos00640
Class: Metabolism > Carbohydrate metabolism
